One subsystem of AGORA2 Bifidobacterium breve MCC 1454, a genome-scale metabolic model of Bifidobacterium breve MCC 1454, version 2.01: 3 reactions and 9 genes.

- L-Arogenate + NAD+ ⇌ CO2 + NADH + L-tyrosine in the cytosol. Arogenate dehydrogenase (NAD+) (EC 1.3.1.43), encoded by BBM1454_RS07005. MetaNetX MNXR7251.
- L-Arogenate + NADP+ ⇌ CO2 + NADPH + L-tyrosine in the cytosol. Arogenate dehydrogenase (NADP+) (EC 1.3.1.78), encoded by BBM1454_RS07005. MetaNetX MNXR8606.
- 2-Oxoglutarate + L-tyrosine ⇌ 3-(4-hydroxyphenyl)pyruvate + L-glutamate in the cytosol. Tyrosine Transaminase (EC 2.6.1.1, 2.6.1.5, 2.6.1.57, 2.6.1.9), encoded by (BBM1454_RS03195 or BBM1454_RS09110 or BBM1454_RS10280 or BBM1454_RS06075 or BBM1454_RS03585 or BBM1454_RS03840 or BBM1454_RS06130) or BBM1454_RS06130 or (BBM1454_RS07375 and unknown gene). KEGG R00734; MetaNetX MNXR105000.

Subsystem: Tyrosine metabolism